Glutamate metabolism in Salmonella enterica subsp enterica serovar Enteritidis str CDC 2010K 1445
Subsystem of AGORA2 Salmonella enterica subsp enterica serovar Enteritidis str CDC 2010K 1445, a genome-scale metabolic model of Salmonella enterica subsp enterica serovar Enteritidis str CDC 2010K 1445, version 2.01. It holds 9 reactions and 14 genes.

reaction | equation | compartment | EC | gene rule | PMID
GLUR: glutamate racemase | D-Glutamate <-> L-glutamate | cytosol | 5.1.1.3 | 886717.3.3442.peg | -
ALATA_L: L-Alanine Transaminase | 2-Oxoglutarate + L-alanine <-> L-glutamate + Pyruvate | cytosol | 2.6.1.2 | 886717.3.592.peg | -
GLNS: Glutamine Synthetase | ATP + L-glutamate + Ammonium -> ADP + L-glutamine + proton + hydrogenphosphate | cytosol | 6.3.1.2 | 886717.3.3582_18.peg | -
GLUN: glutaminase | L-glutamine + Water -> L-glutamate + Ammonium | cytosol | 1.4.1.13, 1.4.7.1, 3.5.1.2, 3.5.1.38, 4.3.3.6, 6.3.4.2, 6.3.5.2, 6.3.5.4, 6.3.5.5 | 886717.3.2414.peg | -
GLUOX: L-Glutamate:NADP+ oxidoreductase (transaminating) | 2 L-glutamate + Nicotinamide adenine dinucleotide phosphate <-> 2-Oxoglutarate + L-glutamine + proton + Nicotinamide adenine dinucleotide phosphate - reduced | cytosol | 1.4.1.13 | (SEEE1445_RS42090 or SEEE1445_RS32320 or SEEE1445_RS38295) and SEEE1445_RS32325 | -
ABTA: 4-aminobutyrate transaminase | 4-Aminobutanoate + 2-Oxoglutarate -> L-glutamate + Succinic semialdehyde | cytosol | 2.6.1.19 | SEEE1445_RS42495 | -
GLUSx: glutamate synthase (NADH2) | 2-Oxoglutarate + L-glutamine + proton + Nicotinamide adenine dinucleotide - reduced -> 2 L-glutamate + Nicotinamide adenine dinucleotide | cytosol | 1.4.1.13 | 886717.3.1803_2.peg or 886717.3.1804_1.peg or 886717.3.3082_2.peg | -
P5CD: 1-pyrroline-5-carboxylate dehydrogenase | 1-Pyrroline-5-carboxylate + 2 Water + Nicotinamide adenine dinucleotide -> L-glutamate + proton + Nicotinamide adenine dinucleotide - reduced | cytosol | 1.5.1.12 | SEEE1445_RS47175 or SEEE1445_RS43510 | -
PUTA3: 1-pyrroline-5-carboxylate dehydrogenase | L-Glutamate 5-semialdehyde + Water + Nicotinamide adenine dinucleotide -> L-glutamate + 2 proton + Nicotinamide adenine dinucleotide - reduced | cytosol | 1.5.1.12 | SEEE1445_RS43510 or SEEE1445_RS47175 | -

Genes: SEEE1445_RS42495, 886717.3.592.peg, 886717.3.3582_18.peg, 886717.3.2414.peg, SEEE1445_RS42090, SEEE1445_RS32320, SEEE1445_RS38295, SEEE1445_RS32325, 886717.3.3442.peg, 886717.3.1803_2.peg, 886717.3.1804_1.peg, 886717.3.3082_2.peg, SEEE1445_RS47175, SEEE1445_RS43510